One subsystem of P1_H3 (Mvgnu/glyclact), a genome-scale metabolic model of an organism or community that the file does not name: 50 reactions and 63 genes.
The model file names no subsystems; reactions are grouped by the subsystem or pathway that their identifiers have in BiGG, VMH, KEGG or MetaCyc, so a group may be only a fragment of its pathway.

reaction | equation | compartment | EC | gene rule | PMID
4 aminobutyrate reversible transport in via proton symport | 4-Aminobutanoate [extracellular space] + H+ [extracellular space] → 4-Aminobutanoate [cytosol] + H+ [cytosol] | several | - | PNJCJDOM_04578 | -
Acetaldehyde reversible transport | Acetaldehyde [extracellular space] ⇌ Acetaldehyde [cytosol] | several | - | none (spontaneous) | -
N-acetyl-D-mannosamine transport via PTS | N-Acetyl-D-mannosamine [extracellular space] + Phosphoenolpyruvate [cytosol] → N-Acetyl-D-mannosamine 6-phosphate [cytosol] + Pyruvate [cytosol] | several | - | PNJCJDOM_03613 | -
N-acetylneuraminate proton symport | N-Acetylneuraminate [extracellular space] + H+ [extracellular space] → N-Acetylneuraminate [cytosol] + H+ [cytosol] | several | - | PNJCJDOM_05126 | -
L alanine reversible transport via proton symport | L-Alanine [extracellular space] + H+ [extracellular space] → L-Alanine [cytosol] + H+ [cytosol] | several | - | PNJCJDOM_00161 or PNJCJDOM_02946 or PNJCJDOM_03286 | -
Alanine-Sodium symporter | L-Alanine [extracellular space] + Sodium [extracellular space] → L-Alanine [cytosol] + Sodium [cytosol] | several | - | PNJCJDOM_00998 or PNJCJDOM_03286 or PNJCJDOM_04375 | -
L arganine reversible transport via proton symport | L-Arginine [extracellular space] + H+ [extracellular space] → L-Arginine [cytosol] + H+ [cytosol] | several | - | PNJCJDOM_02951 or PNJCJDOM_03925 or PNJCJDOM_04871 or PNJCJDOM_05360 | -
ARGtiDF | L-Arginine [extracellular space] ⇌ L-Arginine [cytosol] | several | - | PNJCJDOM_00925 | -
L-asparagine transport in via sodium symport | L-Asparagine [extracellular space] + Sodium [extracellular space] → L-Asparagine [cytosol] + Sodium [cytosol] | several | - | PNJCJDOM_04375 | -
Biotin uptake | Biotin [extracellular space] + H+ [extracellular space] → Biotin [cytosol] + H+ [cytosol] | several | - | PNJCJDOM_05464 | -
Cytidine transport in via sodium symport | Cytidine [extracellular space] + Sodium [extracellular space] → Cytidine [cytosol] + Sodium [cytosol] | several | - | PNJCJDOM_02369 or PNJCJDOM_03284 | -
Deoxyadenosine transport in via proton symport | Deoxyadenosine [extracellular space] + H+ [extracellular space] → Deoxyadenosine [cytosol] + H+ [cytosol] | several | - | PNJCJDOM_03284 | -
Deoxycytidine transport in via proton symport | Deoxycytidine [extracellular space] + H+ [extracellular space] → Deoxycytidine [cytosol] + H+ [cytosol] | several | - | PNJCJDOM_00841 or PNJCJDOM_03284 or PNJCJDOM_03421 or PNJCJDOM_03918 | -
Deoxyguanosine transport in via proton symport | Deoxyguanosine [extracellular space] + H+ [extracellular space] → Deoxyguanosine [cytosol] + H+ [cytosol] | several | - | PNJCJDOM_03284 | -
Deoxyinosine transport in via proton symport | Deoxyinosine [extracellular space] + H+ [extracellular space] → Deoxyinosine [cytosol] + H+ [cytosol] | several | - | PNJCJDOM_03284 | -
Deoxyribose transport via ABC system | ATP [cytosol] + Deoxyribose [extracellular space] + H2O [cytosol] → ADP [cytosol] + Deoxyribose [cytosol] + H+ [cytosol] + Phosphate [cytosol] | several | - | PNJCJDOM_02974 and PNJCJDOM_02975 and PNJCJDOM_02976 and PNJCJDOM_02977 | -
Deoxyuridine transport in via proton symport | Deoxyuridine [extracellular space] + H+ [extracellular space] → Deoxyuridine [cytosol] + H+ [cytosol] | several | - | PNJCJDOM_03284 | -
Iron  II  transport | Fe2+ [extracellular space] → Fe2+ [cytosol] | several | - | PNJCJDOM_00417 or PNJCJDOM_02313 or PNJCJDOM_02448 or PNJCJDOM_02805 or PNJCJDOM_03020 or PNJCJDOM_03022 or PNJCJDOM_03737 | -
Fructose transport via PEP:Pyr PTS (f6p generating) | D-Fructose [extracellular space] + Phosphoenolpyruvate [cytosol] → D-Fructose 6-phosphate [cytosol] + Pyruvate [cytosol] | several | - | PNJCJDOM_04585 | -
Glyceraldehyde facilitated diffusion | D-Glyceraldehyde [extracellular space] ⇌ D-Glyceraldehyde [cytosol] | several | - | PNJCJDOM_01412 | -
Glycerol transport via channel | Glycerol [cytosol] ⇌ Glycerol [extracellular space] | several | - | PNJCJDOM_01412 or PNJCJDOM_01413 | -
Glycine reversible transport via proton symport | Glycine [extracellular space] + H+ [extracellular space] → Glycine [cytosol] + H+ [cytosol] | several | - | PNJCJDOM_00366 | -
Glycine transport via sodium symport | Glycine [extracellular space] + Sodium [extracellular space] → Glycine [cytosol] + Sodium [cytosol] | several | - | PNJCJDOM_04375 | -
Guanine reversible transport via proton symport | Guanine [extracellular space] + H+ [extracellular space] → Guanine [cytosol] + H+ [cytosol] | several | - | PNJCJDOM_01852 or PNJCJDOM_04363 or PNJCJDOM_05497 | -
Hypoxanthine reversible transport via proton symport | H+ [extracellular space] + Hypoxanthine [extracellular space] → H+ [cytosol] + Hypoxanthine [cytosol] | several | - | PNJCJDOM_01852 or PNJCJDOM_04363 or PNJCJDOM_05497 | -
Potassium reversible transport  via proton symport | H+ [extracellular space] + Potassium [extracellular space] → H+ [cytosol] + Potassium [cytosol] | several | - | PNJCJDOM_00355 or PNJCJDOM_03526 or (PNJCJDOM_02140 and PNJCJDOM_05113) or (PNJCJDOM_02526 and PNJCJDOM_03526) | -
Maltose transport in via proton symport | H+ [extracellular space] + Maltose [extracellular space] → H+ [cytosol] + Maltose [cytosol] | several | - | PNJCJDOM_05126 | -
D mannose transport in via proton symport | H+ [extracellular space] + D-Mannose [extracellular space] → H+ [cytosol] + D-Mannose [cytosol] | several | - | PNJCJDOM_05126 | -
Melibiose transport in via symport | H+ [extracellular space] + Melibiose [extracellular space] → H+ [cytosol] + Melibiose [cytosol] | several | - | - | -
Nicotinic acid transport | Nicotinate [extracellular space] ⇌ Nicotinate [cytosol] | several | - | PNJCJDOM_03099 | -
Sodium proton antiporter  HNA is 11 | H+ [extracellular space] + Sodium [cytosol] → H+ [cytosol] + Sodium [extracellular space] | several | - | PNJCJDOM_02405 or PNJCJDOM_03005 or PNJCJDOM_03664 or PNJCJDOM_04733 or (PNJCJDOM_00137 and PNJCJDOM_00138 and PNJCJDOM_00139) | -
Ammonia reversible transport | Ammonium [extracellular space] ⇌ Ammonium [cytosol] | several | - | PNJCJDOM_01577 | -
Heme transport | Protoheme [extracellular space] ⇌ Protoheme [cytosol] | several | - | PNJCJDOM_02555 | -
Phosphate reversible transport via symport | H+ [extracellular space] + Phosphate [extracellular space] → H+ [cytosol] + Phosphate [cytosol] | several | - | PNJCJDOM_02073 | -
Pantothenate reversible transport via proton symport | H+ [extracellular space] + (R)-Pantothenate [extracellular space] → H+ [cytosol] + (R)-Pantothenate [cytosol] | several | - | PNJCJDOM_03370 | -
L proline reversible transport via proton symport | H+ [extracellular space] + L-Proline [extracellular space] → H+ [cytosol] + L-Proline [cytosol] | several | - | PNJCJDOM_02021 or PNJCJDOM_02611 or PNJCJDOM_03000 or PNJCJDOM_03014 or PNJCJDOM_03947 | -
Na+/Proline-L symporter | Sodium [extracellular space] + L-Proline [extracellular space] → Sodium [cytosol] + L-Proline [cytosol] | several | - | PNJCJDOM_02021 | -
Putrescine/ornithine antiporter | Ornithine [cytosol] + Putrescine [extracellular space] ⇌ Ornithine [extracellular space] + Putrescine [cytosol] | several | - | PNJCJDOM_04701 | -
Pyruvate transport in via proton symport | H+ [extracellular space] + Pyruvate [extracellular space] → H+ [cytosol] + Pyruvate [cytosol] | several | - | PNJCJDOM_00786 | -
Spermidine transport in via proton antiport | H+ [extracellular space] + Spermidine [cytosol] → H+ [cytosol] + Spermidine [extracellular space] | several | - | PNJCJDOM_01938 | -
Succinate transport via proton symport | H+ [extracellular space] + Succinate [extracellular space] → H+ [cytosol] + Succinate [cytosol] | several | - | PNJCJDOM_05468 | -
Sucrose transport in via proton symport | H+ [extracellular space] + Sucrose [extracellular space] → H+ [cytosol] + Sucrose [cytosol] | several | - | PNJCJDOM_05126 | -
Thymidine transport in via sodium symport | Sodium [extracellular space] + Thymidine [extracellular space] → Sodium [cytosol] + Thymidine [cytosol] | several | - | PNJCJDOM_02369 or PNJCJDOM_03284 | -
Uridine transport in via proton symport | H+ [extracellular space] + Uridine [extracellular space] → H+ [cytosol] + Uridine [cytosol] | several | - | PNJCJDOM_00841 or PNJCJDOM_03421 or PNJCJDOM_03918 | -
Boundary reactions, extracellular space, both ways: L Arabinitol; Ethanolamine; Octadecenoate (n-C18:1); D-Xylose; L-Homoserine.
Boundary reactions, cytosol, both ways: Phenylacetaldehyde.

Genes: PNJCJDOM_04578, PNJCJDOM_03613, PNJCJDOM_05126, PNJCJDOM_00161, PNJCJDOM_02946, PNJCJDOM_03286, PNJCJDOM_00998, PNJCJDOM_04375, PNJCJDOM_02951, PNJCJDOM_03925, PNJCJDOM_04871, PNJCJDOM_05360, PNJCJDOM_00925, PNJCJDOM_05464, PNJCJDOM_02369, PNJCJDOM_03284, PNJCJDOM_00841, PNJCJDOM_03421, PNJCJDOM_03918, PNJCJDOM_02974, PNJCJDOM_02975, PNJCJDOM_02976, PNJCJDOM_02977, PNJCJDOM_00417, PNJCJDOM_02313, PNJCJDOM_02448, PNJCJDOM_02805, PNJCJDOM_03020, PNJCJDOM_03022, PNJCJDOM_03737, PNJCJDOM_04585, PNJCJDOM_01412, PNJCJDOM_01413, PNJCJDOM_00366, PNJCJDOM_01852, PNJCJDOM_04363, PNJCJDOM_05497, PNJCJDOM_00355, PNJCJDOM_03526, PNJCJDOM_02140, PNJCJDOM_05113, PNJCJDOM_02526, PNJCJDOM_03099, PNJCJDOM_02405, PNJCJDOM_03005, PNJCJDOM_03664, PNJCJDOM_04733, PNJCJDOM_00137, PNJCJDOM_00138, PNJCJDOM_00139, PNJCJDOM_01577, PNJCJDOM_02555, PNJCJDOM_02073, PNJCJDOM_03370, PNJCJDOM_02021, PNJCJDOM_02611, PNJCJDOM_03000, PNJCJDOM_03014, PNJCJDOM_03947, PNJCJDOM_04701, PNJCJDOM_00786, PNJCJDOM_01938, PNJCJDOM_05468

Subsystem: Transport, extracellular